AGORA2 Escherichia coli XH140A: Galactose metabolism
Organism: Escherichia coli XH140A
11 reactions and 11 genes.

1. galactonate dehydratase, EC 4.2.1.6
   D-Galactonate → 2-Dehydro-3-deoxy-D-galactonate + H2O  (cytosol)
   Genes: IAE_RS06530
   MetaNetX MNXR2500

2. 2-dehydro-3-deoxygalactonokinase, EC 2.7.1.58
   2-Dehydro-3-deoxy-D-galactonate + ATP → 2-Dehydro-3-deoxy-D-galactonate 6-phosphate + ADP + H+  (cytosol)
   Genes: IAE_RS06540
   MetaNetX MNXR33792

3. 2-dehydro-3-deoxy-6-phosphogalactonate aldolase, EC 4.1.2.21
   2-Dehydro-3-deoxy-D-galactonate 6-phosphate ⇌ Glyceraldehyde 3-phosphate + Pyruvate  (cytosol)
   Genes: IAE_RS06535
   MetaNetX MNXR55208

4. Tagatose-bisphosphate aldolase, EC 4.1.2.40
   D-Tagatose 1,6-biphosphate ⇌ Dihydroxyacetone phosphate + Glyceraldehyde 3-phosphate  (cytosol)
   Genes: IAE_RS04470
   MetaNetX MNXR51075

5. Galactitol-1-phosphate dehydrogenase, EC 1.1.1.251
   Galactitol 1-phosphate + NAD+ ⇌ H+ + NADH + D-Tagatose 6-phosphate  (cytosol)
   Genes: IAE_RS14520
   MetaNetX MNXR2713

6. b-galactosidase, EC 3.2.1.23
   H2O + Lactose → D-Galactose + D-glucose  (cytosol)
   Genes: IAE_RS07040
   MetaNetX MNXR93705

7. Galactokinase, EC 2.7.1.6
   ATP + D-Galactose → ADP + D-galactopyranose 1-phosphate + H+  (cytosol)
   Genes: IAE_RS12155
   MetaNetX MNXR32659

8. Galactose-1-Phosphate Uridylyltransferase, EC 2.7.7.10, 2.7.7.64
   D-galactopyranose 1-phosphate + H+ + UTP ⇌ Diphosphate + UDP-D-galactose(2-)  (cytosol)
   Genes: IAE_RS12150
   Rhea 14212; KEGG R00502; MetaNetX MNXR100014

9. UDPglucose 4-Epimerase, EC 5.1.3.2
   UDPglucose ⇌ UDP-D-galactose(2-)  (cytosol)
   Genes: IAE_RS12145
   KEGG R00291; MetaNetX MNXR105057

10. UDPglucose-Hexose-1-Phosphate Uridylyltransferase, EC 2.7.7.12
   D-galactopyranose 1-phosphate + UDPglucose ⇌ D-Glucose 1-phosphate + UDP-D-galactose(2-)  (cytosol)
   KEGG R00955; MetaNetX MNXR105090

11. UTP-Glucose-1-Phosphate Uridylyltransferase, EC 2.7.7.9
   D-Glucose 1-phosphate + H+ + UTP ⇌ Diphosphate + UDPglucose  (cytosol)
   Genes: IAE_RS07460 or IAE_RS15550
   MetaNetX MNXR69105